One subsystem of AGORA2 Escherichia coli M718, a genome-scale metabolic model of Escherichia coli M718, version 2.01: 15 reactions and 19 genes.

- D-ribulose 5-phosphate(2-) => 3,4-dihydroxy-2-butanone 4-phosphate + Formate + proton in the cytosol. 3,4-Dihydroxy-2-butanone-4-phosphate synthase (EC 4.1.99.12), encoded by 656419.3.4015_6.peg.
- 4-(1-D-Ribitylamino)-5-aminouracil + 3,4-dihydroxy-2-butanone 4-phosphate => 6,7-Dimethyl-8-(1-D-ribityl)lumazine + 2 Water + hydrogenphosphate in the cytosol. riboflavin synthase (EC 2.5.1.9), encoded by 656419.3.618_8.peg.
- 2 6,7-Dimethyl-8-(1-D-ribityl)lumazine => 4-(1-D-Ribitylamino)-5-aminouracil + Riboflavin in the cytosol. riboflavin synthase (EC 2.5.1.9), encoded by 656419.3.2373_10.peg.
- ATP + Riboflavin => ADP + FMN + proton in the cytosol. Riboflavin Kinase (EC 2.7.1.26), encoded by 656419.3.176_19_17.peg.
- FMN + Water => hydrogenphosphate + Riboflavin in the cytosol. Acid Phosphatase (FMN) (EC 3.1.3.2), encoded by WP_000114248.1.
- ATP + FMN + proton => Flavin adenine dinucleotide oxidized + Diphosphate in the cytosol. FMN Adenylyltransferase (EC 2.7.7.2), encoded by 656419.3.176_19_17.peg.
- FMN + proton + Nicotinamide adenine dinucleotide - reduced => Reduced FMN + Nicotinamide adenine dinucleotide in the cytosol. FMN reductase (EC 1.5.1.29), encoded by WP_001028095.1 or ECJG_RS18835.
- 2,5-Diamino-6-(ribosylamino)-4-(3H)-pyrimidinone 5-phosphate + Water + proton => 5-Amino-6-(5-phosphoribosylamino)uracil + Ammonium in the cytosol. diaminohydroxyphosphoribosylaminopryrimidine deaminase (25drapp) (EC 3.5.4.26), encoded by 656419.3.617_2_5.peg.
- 5-Amino-6-(5-phosphoribosylamino)uracil + proton + Nicotinamide adenine dinucleotide phosphate - reduced => 5-Amino-6-(5-phosphoribitylamino)uracil + Nicotinamide adenine dinucleotide phosphate in the cytosol. 5-amino-6-(5-phosphoribosylamino)uracil reductase (EC 1.1.1.193), encoded by 656419.3.617_2_5.peg.
- 5-Amino-6-(5-phosphoribitylamino)uracil + Water => 4-(1-D-Ribitylamino)-5-aminouracil + hydrogenphosphate in the cytosol. pyrimidine phosphatase (EC 3.1.3.-), encoded by WP_001302045.1.
- 4 Fe2+ + 4 proton + O2 => 4 Fe3+ + 2 Water in the cytosol. Ferroxidase (EC 1.16.3.1), encoded by ECJG_RS19485.
- GTP + 3 Water => 2,5-Diamino-6-hydroxy-4-(5-phosphoribosylamino)-pyrimidine + Formate + 2 proton + Diphosphate in the cytosol. GTP cyclohydrolase II (EC 3.5.4.25), encoded by 656419.3.1620.peg.
- 2,5-Diamino-6-hydroxy-4-(5-phosphoribosylamino)-pyrimidine + Water + proton => 5-Amino-6-(5-phosphoribosylamino)uracil + Ammonium in the cytosol. diaminohydroxyphosphoribosylaminopyrimidine deaminase (EC 3.5.4.26), encoded by (ECJG_RS21625 and ECJG_RS21625) or (WP_001313239.1 or ECJG_RS08130).
- ATP + GTP => AMP + Guanosine 3-diphosphate 5-triphosphate + proton in the cytosol. GTP diphosphokinase (EC 2.7.6.5), encoded by ECJG_RS08665 or ECJG_RS04055 or WP_000226815.1.
- Water + NMN => hydrogenphosphate + N-Ribosylnicotinamide in the cytosol. 5-Nucleotidase (dTMP) (EC 3.1.3.35, 3.1.3.5, 3.1.3.89), encoded by ECJG_RS21305 or ECJG_RS01330.

Genes: WP_000114248.1, 656419.3.617_2_5.peg, 656419.3.4015_6.peg, ECJG_RS21625, WP_001313239.1, ECJG_RS08130, ECJG_RS19485, 656419.3.176_19_17.peg, WP_001028095.1, ECJG_RS18835, 656419.3.1620.peg, ECJG_RS08665, ECJG_RS04055, WP_000226815.1, ECJG_RS21305, ECJG_RS01330, WP_001302045.1, 656419.3.618_8.peg, 656419.3.2373_10.peg

Subsystem: Vitamin B2 metabolism